One subsystem of AGORA2 Escherichia coli H299, a genome-scale metabolic model of Escherichia coli H299, version 2.01: 5 reactions and 4 genes.

1. UDP-apiose:apigenin 7-O-beta-D-glucoside 2-O-beta-D-apiofuranosyltransferase
   Apigenin 7-O-beta-D-glucoside + UDP-apiose ⇌ Apigenin 7-O-[beta-D-apiosyl-(1->2)-beta-D-glucoside] + H+ + UDP  (cytosol)
   Genes: ECOG_RS19850

2. ATP:L-arabinose 1-phosphotransferase
   L-arabinose + ATP ⇌ ADP + beta-L-Arabinose 1-phosphate  (cytosol)
   Genes: ECOG_RS01805 or WP_000144044.1

3. a-galactosidase (melibiose), EC 3.2.1.22
   H2O + Melibiose → D-Galactose + D-glucose  (cytosol)
   Genes: ECOG_RS23310

4. a-galactosidase (stachyose), EC 3.2.1.22
   H2O + Stachyose ⇌ D-Galactose + Raffinose  (cytosol)
   Genes: ECOG_RS23310

5. Raffinose galactohydrolase, EC 3.2.1.22
   H2O + Raffinose → D-Galactose + Sucrose  (cytosol)
   Genes: ECOG_RS23310

Subsystem: Plant polysaccharide degradation